recon3d_qflux (kemplab/FBA-pipeline): Fatty acid oxidation (part 3 of 8)
Organism: Homo sapiens
1146 reactions and 94 genes.

322. Dodecenoyl-Coenzyme A Delta Isomerase, EC 5.3.3.8
   Trans-Dodec-2-Enoyl Coenzyme A <=> Cis-Dodec-3-Enoyl Coenzyme A  (mitochondrion)
   Genes: (ECI2) or (ECI1)

323. (S)-3-Hydroxydodecanoyl Coenzyme A Hydro-Lyase, EC 4.2.1.17
   (S)-3-Hydroxydodecanoyl Coenzyme A <=> H2O + Trans-Dodec-2-Enoyl Coenzyme A  (mitochondrion)
   Genes: (ECHS1) and (EHHADH) and (HADHA)

324. Dodecenoyl Coenzyme A Isomerase, EC 5.3.3.8
   Trans-Dodec-2-Enoyl Coenzyme A <=> Cis-Laur-5-Enoyl Coenzyme A  (mitochondrion)
   Genes: (ECI2) or (ECI1) or (ECH1)

325. Acyl-CoA Oxidase, EC 1.3.3.6
   Ubiquinone-10 + Lauroyl Coenzyme A => Ubiquinol-10 + Trans-Dodec-2-Enoyl Coenzyme A  (mitochondrion)
   Genes: (ACOX1) or (ACOX3)

326. Fatty Acid Beta Oxidation (C12->C10), Mitochondrial
   H2O + NAD+ + CoA + FAD + Lauroyl Coenzyme A => H+ + NADH + Acetyl Coenzyme A + FADH2 + Decanoyl Coenzyme A (N-C10:0 Coenzyme A)  (mitochondrion)
   Genes: (ACAA2) and (ECHS1) and (HADH) and (ACADM)
   Note: mitochondrial beta oxidation.

327. Acyl-CoA Oxidase, EC 1.3.3.6
   Ubiquinone-10 + Decanoyl Coenzyme A (N-C10:0 Coenzyme A) => Ubiquinol-10 + Trans-Dec-2-Enoyl Coenzyme A  (mitochondrion)
   Genes: (ACOX1) or (ACOX3)

328. Fatty Acid Beta Oxidation (C10->Ohc10), Mitochondrial
   H2O + FAD + Decanoyl Coenzyme A (N-C10:0 Coenzyme A) => FADH2 + (S)-3-Hydroxydecanoyl Coenzyme A  (mitochondrion)
   Genes: (ECHS1) and (ACADM)

329. Transport of (S)-3-Hydroxydecanoyl Coenzyme A from Mitochondria into the Cytosol
   (S)-3-Hydroxydecanoyl Coenzyme A [mitochondrion] <=> (S)-3-Hydroxydecanoyl Coenzyme A [cytosol]
   Genes: DBI
   Note: acyl coA binding protein is localized in cytosol, nucelus, golgi, E.R., mitochondrial inter memebrane space. In mitochondria its released when the integrity of the organelle is compromised. It has wide role in lipid metabolism, also acts as a coA transporter between different cellular compartments. can transport accumulated acyl coAs from cutosol into mitochondria for beta oxidation or into cytosol for either transport into other compartemnts or for elliciting signalling cascades.

330. Fatty Acid Beta Oxidation (C10->C8), Mitochondrial
   H2O + NAD+ + CoA + FAD + Decanoyl Coenzyme A (N-C10:0 Coenzyme A) => H+ + NADH + Acetyl Coenzyme A + FADH2 + Octanoyl Coenzyme A (N-C8:0 Coenzyme A)  (mitochondrion)
   Genes: (ACAA2) and (ECHS1) and (HADH) and (ACADM)
   Note: mitochondrial beta oxidation.

331. Medium-Chain Acyl Coenzyme A Dehydrogenase, EC 1.3.8.7, 1.3.99.-
   FAD + Decanoyl Coenzyme A (N-C10:0 Coenzyme A) => FADH2 + Trans-Dec-2-Enoyl Coenzyme A  (mitochondrion)
   Genes: (ACAD9) or (ACADM)

332. Fatty Acid Beta Oxidation (C12->Ohc12), Mitochondrial
   H2O + FAD + Lauroyl Coenzyme A => FADH2 + (S)-3-Hydroxydodecanoyl Coenzyme A  (mitochondrion)
   Genes: (ECHS1) and (ACADM)

333. Transport of (S)-3-Hydroxydodecanoyl Coenzyme A from Mitochondria into the Cytosol
   (S)-3-Hydroxydodecanoyl Coenzyme A [mitochondrion] <=> (S)-3-Hydroxydodecanoyl Coenzyme A [cytosol]
   Genes: DBI
   Note: acyl coA binding protein is localized in cytosol, nucelus, golgi, E.R., mitochondrial inter memebrane space. In mitochondria its released when the integrity of the organelle is compromised. It has wide role in lipid metabolism, also acts as a coA transporter between different cellular compartments. can transport accumulated acyl coAs from cutosol into mitochondria for beta oxidation or into cytosol for either transport into other compartemnts or for elliciting signalling cascades.

334. Medium-Chain Acyl Coenzyme A Dehydrogenase, EC 1.3.8.7, 1.3.8.8, 1.3.8.9, 1.3.99.-
   FAD + Lauroyl Coenzyme A => FADH2 + Trans-Dodec-2-Enoyl Coenzyme A  (mitochondrion)
   Genes: (ACAD9) or (ACADL) or (ACADM) or (ACADVL)

335. Transport of (S)-3-Hydroxytetradecanoyl Coenzyme A from Mitochondria into the Cytosol
   (S)-3-Hydroxytetradecanoyl Coenzyme A [mitochondrion] <=> (S)-3-Hydroxytetradecanoyl Coenzyme A [cytosol]
   Genes: DBI
   Note: acyl coA binding protein is localized in cytosol, nucelus, golgi, E.R., mitochondrial inter memebrane space. In mitochondria its released when the integrity of the organelle is compromised. It has wide role in lipid metabolism, also acts as a coA transporter between different cellular compartments. can transport accumulated acyl coAs from cutosol into mitochondria for beta oxidation or into cytosol for either transport into other compartemnts or for elliciting signalling cascades.

336. Acyl-CoA Oxidase, EC 1.3.3.6
   Ubiquinone-10 + Myristoyl Coenzyme A => Ubiquinol-10 + (2E)-Tetradecenoyl Coenzyme A  (mitochondrion)
   Genes: (ACOX1) or (ACOX3)

337. Fatty Acid Beta Oxidation (C14->C12), Mitochondrial
   H2O + NAD+ + CoA + FAD + Myristoyl Coenzyme A => H+ + NADH + Acetyl Coenzyme A + FADH2 + Lauroyl Coenzyme A  (mitochondrion)
   Genes: (HADHA) and (HADHB) and (ACADVL)
   Note: mitochondrial beta oxidation.

338. Fatty Acid Beta Oxidation (C14->C14Oh), Mitochondrial
   H2O + FAD + Myristoyl Coenzyme A => FADH2 + (S)-3-Hydroxytetradecanoyl Coenzyme A  (mitochondrion)
   Genes: (HADHA) and (ACADVL)

339. Medium-Chain Acyl Coenzyme A Dehydrogenase, EC 1.3.8.7, 1.3.8.8, 1.3.8.9, 1.3.99.-
   FAD + Myristoyl Coenzyme A => FADH2 + (2E)-Tetradecenoyl Coenzyme A  (mitochondrion)
   Genes: (ACAD9) or (ACADL) or (ACADM) or (ACADVL)

340. Enoyl Coenzyme A Hydratase, EC 4.2.1.17, 1.1.1.35, 1.1.1.211, 1.3.8.7, 1.3.8.8, 1.3.8.9, 2.3.1.16
   9 H2O + 9 NAD+ + 9 CoA + 4 FAD + Eicosa-5,8,11,14,17-All-Cis-Pentaenoyl Coenzyme A => 9 H+ + 9 NADH + 10 Acetyl Coenzyme A + 4 FADH2  (mitochondrion)
   Genes: (ACAA2) or (ECHS1) or (ACAD9) or (ACAA1) or (HSD17B10) or (HADHA) or (HADHB) or (HADH) or (ACADL) or (ACADM) or (ACADVL)

341. Fatty Acid Beta Oxidation (C18:4->C16:4), Mitochondrial
   H2O + NAD+ + CoA + FAD + Stearidonoyl Coenzyme A => H+ + NADH + Acetyl Coenzyme A + FADH2 + 4,7,10,13-Hexadecatetraenoyl Coenzyme A  (mitochondrion)
   Genes: (HADHA) and (HADHB) and (ACADVL)

342. Fatty Acid Beta Oxidation (C16:4->C16:5), Mitochondrial
   FAD + 4,7,10,13-Hexadecatetraenoyl Coenzyme A => FADH2 + 2,4,7,10,13-Hexadecapentaenoyl Coenzyme A  (mitochondrion)
   Genes: ACADVL
   Note: acyl coA dehydrogenase

343. Fatty Acid Beta Oxidation (C16:5->C16:4), Mitochondrial
   H+ + NADPH + 2,4,7,10,13-Hexadecapentaenoyl Coenzyme A => NADP+ + 3,7,10,13-Hexadecatetraenoyl Coenzyme A  (mitochondrion)
   Genes: DECR1
   Note: 2,4-dienoyl coA reductase

344. Isomerization (C16:4), Mitochondrial
   3,7,10,13-Hexadecatetraenoyl Coenzyme A => 2,7,10,13-Hexadecatetraenoyl Coenzyme A  (mitochondrion)
   Genes: ECI1
   Note: cis-delta3->trans-delta2 isomerase

345. Fatty Acid Beta Oxidation (C16:4->C14:3), Mitochondrial
   H2O + NAD+ + CoA + 2,7,10,13-Hexadecatetraenoyl Coenzyme A => H+ + NADH + Acetyl Coenzyme A + 5,8,11-Tetradecatrienoyl Coenzyme A  (mitochondrion)
   Genes: (HADHA) and (HADHB)
   Note: beta oxidation

346. Fatty Acid Beta Oxidation (C14:3->C12:3), Mitochondrial
   H2O + NAD+ + CoA + FAD + 5,8,11-Tetradecatrienoyl Coenzyme A => H+ + NADH + Acetyl Coenzyme A + FADH2 + 3,6,9-Dodecatrienoyl Coenzyme A  (mitochondrion)
   Genes: (HADHA) and (HADHB) and (ACADVL)

347. Isomerization (C12:3), Mitochondrial
   3,6,9-Dodecatrienoyl Coenzyme A => 2,6,9-Dodecatrienoyl Coenzyme A  (mitochondrion)
   Genes: ECI1
   Note: cis-delta3->trans-delta2 isomerase

348. Fatty Acid Beta Oxidation (C12:3->C10:2), Mitochondrial
   H2O + NAD+ + CoA + 2,6,9-Dodecatrienoyl Coenzyme A => H+ + NADH + Acetyl Coenzyme A + 4,7-Decadienoyl Coenzyme A  (mitochondrion)
   Genes: (ACAA2) and (ECHS1) and (HADH)

349. Fatty Acid Beta Oxidation (C10:2->C10:3), Mitochondrial
   FAD + 4,7-Decadienoyl Coenzyme A => FADH2 + 2,4,7-Decatrienoyl Coenzyme A  (mitochondrion)
   Genes: ACADM

350. Fatty Acid Beta Oxidation (C10:3->C10:2), Mitochondrial
   H+ + NADPH + 2,4,7-Decatrienoyl Coenzyme A => NADP+ + 3,7-Decadienoyl Coenzyme A  (mitochondrion)
   Genes: DECR1
   Note: 2,4-dienoyl coA reductase

351. Isomerization (C10:2), Mitochondrial
   3,7-Decadienoyl Coenzyme A => 2,7-Decadienoyl Coenzyme A  (mitochondrion)
   Genes: ECI1
   Note: cis-delta3->trans-delta2 isomerase

352. Fatty Acid Beta Oxidation (C10:2->C8:1), Mitochondrial
   H2O + NAD+ + CoA + 2,7-Decadienoyl Coenzyme A => H+ + NADH + Acetyl Coenzyme A + 5-Octenoyl Coenzyme A  (mitochondrion)
   Genes: (ACAA2) and (ECHS1) and (HADH)

353. Fatty Acid Beta Oxidation (C8:1->C6:1), Mitochondrial
   H2O + NAD+ + CoA + FAD + 5-Octenoyl Coenzyme A => H+ + NADH + Acetyl Coenzyme A + FADH2 + 3-Hexenoyl Coenzyme A  (mitochondrion)
   Genes: (ACAA2) and (ECHS1) and (HADH) and (ACADM)

354. Isomerization (C6:1), Mitochondrial
   3-Hexenoyl Coenzyme A => Trans-Hex-2-Enoyl Coenzyme A  (mitochondrion)
   Genes: ECI1
   Note: cis-delta3->trans-delta2 isomerase

355. Enoyl Coenzyme A Hydratase, EC 4.2.1.17, 1.1.1.35, 1.1.1.211, 1.3.8.7, 1.3.8.8, 1.3.8.9, 2.3.1.16
   8 H2O + 8 NAD+ + 8 CoA + 4 FAD + Stearidonoyl Coenzyme A => 8 H+ + 8 NADH + 9 Acetyl Coenzyme A + 4 FADH2  (mitochondrion)
   Genes: (ACAA2) or (ECHS1) or (ACAD9) or (ACAA1) or (HSD17B10) or (HADHA) or (HADHB) or (HADH) or (ACADL) or (ACADM) or (ACADVL)

356. Beta Oxidation of Long Chain Fatty Acid (Odd Chain), EC 1.3.99.3
   6 H2O + 6 NAD+ + 6 CoA + 6 FAD + Pentadecanoyl Coenzyme A => 6 H+ + 6 NADH + 6 Acetyl Coenzyme A + Propanoyl Coenzyme A + 6 FADH2  (mitochondrion)
   Genes: (ACADM) or (ACADS)
   Note: by extension from even chain lumped FAO - should double-check stoich in future NJ

357. Acetyl Coenzyme A C-Acyltransferase, EC 2.3.1.16
   CoA + 3-Oxo-(2S)-Methylisocapryloyl Coenzyme A <=> Propanoyl Coenzyme A + 4-Methyl-Pentanoyl Coenzyme A  (mitochondrion)
   Genes: (ACAA2) or (HADHA) or (HADHB)

358. RE3186M, EC 1.3.99.3
   FAD + 4-Methyl-Pentanoyl Coenzyme A <=> FADH2 + 4-Methyl-Trans-2-Pentenoyl Coenzyme A  (mitochondrion)
   Genes: (ACADL) or (ACADM) or (ACADSB)

359. Enoyl Coenzyme A Hydratase, EC 4.2.1.17
   H2O + 4-Methyl-Trans-2-Pentenoyl Coenzyme A <=> 3(S)-Hydroxy-4-Methyl-Pentanoyl Coenzyme A  (mitochondrion)
   Genes: (ECHS1) or (EHHADH) or (HADHA) or (HADHB)

360. 3-Hydroxyacyl Coenzyme A Dehydrogenase, EC 1.1.1.35
   NAD+ + 3(S)-Hydroxy-4-Methyl-Pentanoyl Coenzyme A <=> H+ + NADH + 3-Oxo-4-Methyl-Pentanoyl Coenzyme A  (mitochondrion)
   Genes: (EHHADH) or (HSD17B10) or (HADHA) or (HADHB) or (HADH) or (HSD17B4)

361. Fatty Acid Beta Oxidation (C15->C13), Mitochondrial
   H2O + NAD+ + CoA + FAD + Pentadecanoyl Coenzyme A => H+ + NADH + Acetyl Coenzyme A + FADH2 + Tridecanoyl Coenzyme A  (mitochondrion)
   Genes: (HADHA) and (HADHB) and (ACADVL)
   Note: mitochondrial beta oxidation of odd chain fatty acids.

362. Fatty Acid Beta Oxidation (C13->C11), Mitochondrial
   H2O + NAD+ + CoA + FAD + Tridecanoyl Coenzyme A => H+ + NADH + Acetyl Coenzyme A + FADH2 + Undecanoyl Coenzyme A  (mitochondrion)
   Genes: (HADHA) and (HADHB) and (ACADVL)
   Note: mitochondrial beta oxidation of odd chain fatty acids.

363. Fatty Acid Beta Oxidation (C11->C9), Mitochondrial
   H2O + NAD+ + CoA + FAD + Undecanoyl Coenzyme A => H+ + NADH + Acetyl Coenzyme A + FADH2 + Nonanoyl Coenzyme A  (mitochondrion)
   Genes: (ACAA2) and (ECHS1) and (HADH) and (ACADM)
   Note: mitochondrial beta oxidation of odd chain fatty acids.

364. Fatty Acid Beta Oxidation (C9->C7), Mitochondrial
   H2O + NAD+ + CoA + FAD + Nonanoyl Coenzyme A => H+ + NADH + Acetyl Coenzyme A + FADH2 + Heptanoyl Coenzyme A  (mitochondrion)
   Genes: (ACAA2) and (ECHS1) and (HADH) and (ACADM)
   Note: mitochondrial beta oxidation of odd chain fatty acids.

365. Fatty Acid Beta Oxidation (C7->C5), Mitochondrial
   H2O + NAD+ + CoA + FAD + Heptanoyl Coenzyme A => H+ + NADH + Acetyl Coenzyme A + FADH2 + Pentanoyl Coenzyme A  (mitochondrion)
   Genes: (ACAA2) and (ECHS1) and (HADH) and (ACADM)
   Note: mitochondrial beta oxidation of odd chain fatty acids.

366. Fatty Acid Beta Oxidation (C5->C3), Mitochondrial
   H2O + NAD+ + CoA + FAD + Pentanoyl Coenzyme A => H+ + NADH + Acetyl Coenzyme A + Propanoyl Coenzyme A + FADH2  (mitochondrion)
   Genes: (ACAA2) and (ECHS1) and (HADH) and (ACADS)
   Note: mitochondrial beta oxidation of odd chain fatty acids.

367. Medium-Chain Acyl Coenzyme A Dehydrogenase, EC 1.3.8.7, 1.3.8.8, 1.3.8.9, 1.3.99.-
   FAD + Pentadecanoyl Coenzyme A => FADH2 + (2E)-Pentadecenoyl Coenzyme A  (mitochondrion)
   Genes: (ACAD9) or (ACADL) or (ACADM) or (ACADVL)

368. Enoyl Coenzyme A Hydratase, EC 4.2.1.17
   H2O + (2E)-Pentadecenoyl Coenzyme A => 3-Hydroxypentadecanoyl Coenzyme A  (mitochondrion)
   Genes: (ECHS1) or (HADHA)

369. 3-Hydroxyacyl Coenzyme A Dehydrogenase, EC 1.1.1.35, 1.1.1.211
   NAD+ + 3-Hydroxypentadecanoyl Coenzyme A => H+ + NADH + 3-Oxopentadecanoyl Coenzyme A  (mitochondrion)
   Genes: (HSD17B10) or (HADHA) or (HADH)

370. Acetyl Coenzyme A C-Acyltransferase, EC 2.3.1.16, 1.1.1.211
   CoA + 3-Oxopentadecanoyl Coenzyme A => Acetyl Coenzyme A + Tridecanoyl Coenzyme A  (mitochondrion)
   Genes: (ACAA2) or (HADHA) or (HADHB)

371. Medium-Chain Acyl Coenzyme A Dehydrogenase, EC 1.3.8.7, 1.3.8.8, 1.3.8.9, 1.3.99.-
   FAD + Tridecanoyl Coenzyme A => FADH2 + (2E)-Tridecenoyl Coenzyme A  (mitochondrion)
   Genes: (ACAD9) or (ACADL) or (ACADM) or (ACADVL)

372. Enoyl Coenzyme A Hydratase, EC 4.2.1.17
   H2O + (2E)-Tridecenoyl Coenzyme A => 3-Hydroxytridecanoyl Coenzyme A  (mitochondrion)
   Genes: (ECHS1) or (HADHA)

373. 3-Hydroxyacyl Coenzyme A Dehydrogenase, EC 1.1.1.35, 1.1.1.211
   NAD+ + 3-Hydroxytridecanoyl Coenzyme A => H+ + NADH + 3-Oxotridecanoyl Coenzyme A  (mitochondrion)
   Genes: (HSD17B10) or (HADHA) or (HADH)

374. Acetyl Coenzyme A C-Acyltransferase, EC 2.3.1.16, 1.1.1.211
   CoA + 3-Oxotridecanoyl Coenzyme A => Acetyl Coenzyme A + Undecanoyl Coenzyme A  (mitochondrion)
   Genes: (ACAA2) or (HADHA) or (HADHB)

375. Medium-Chain Acyl Coenzyme A Dehydrogenase, EC 1.3.8.7, 1.3.99.-
   FAD + Undecanoyl Coenzyme A => FADH2 + (2E)-Undecenoyl Coenzyme A  (mitochondrion)
   Genes: (ACAD9) or (ACADM)

376. Enoyl Coenzyme A Hydratase, EC 4.2.1.17
   H2O + (2E)-Undecenoyl Coenzyme A => 3-Hydroxyundecanoyl Coenzyme A  (mitochondrion)
   Genes: (ECHS1) or (HADHA)

377. 3-Hydroxyacyl Coenzyme A Dehydrogenase, EC 1.1.1.35, 1.1.1.211
   NAD+ + 3-Hydroxyundecanoyl Coenzyme A => H+ + NADH + 3-Oxoundecanoyl Coenzyme A  (mitochondrion)
   Genes: (HSD17B10) or (HADHA) or (HADH)

378. Acetyl Coenzyme A C-Acyltransferase, EC 2.3.1.16, 1.1.1.211
   CoA + 3-Oxoundecanoyl Coenzyme A => Acetyl Coenzyme A + Nonanoyl Coenzyme A  (mitochondrion)
   Genes: (ACAA2) or (HADHA) or (HADHB)

379. Medium-Chain Acyl Coenzyme A Dehydrogenase, EC 1.3.8.7, 1.3.99.-
   FAD + Nonanoyl Coenzyme A => FADH2 + (2E)-Nonenoyl Coenzyme A  (mitochondrion)
   Genes: (ACAD9) or (ACADM)

380. Enoyl Coenzyme A Hydratase, EC 4.2.1.17
   H2O + (2E)-Nonenoyl Coenzyme A => 3-Hydroxynonanoyl Coenzyme A  (mitochondrion)
   Genes: (ECHS1) or (HADHA)

381. 3-Hydroxyacyl Coenzyme A Dehydrogenase, EC 1.1.1.35, 1.1.1.211
   NAD+ + 3-Hydroxynonanoyl Coenzyme A => H+ + NADH + 3-Oxononanoyl Coenzyme A  (mitochondrion)
   Genes: (HSD17B10) or (HADHA) or (HADH)

382. Acetyl Coenzyme A C-Acyltransferase, EC 2.3.1.16, 1.1.1.211
   CoA + 3-Oxononanoyl Coenzyme A => Acetyl Coenzyme A + Heptanoyl Coenzyme A  (mitochondrion)
   Genes: (ACAA2) or (HADHA) or (HADHB)

383. Medium-Chain Acyl Coenzyme A Dehydrogenase, EC 1.3.8.7, 1.3.99.-
   FAD + Heptanoyl Coenzyme A => FADH2 + (2E)-Heptenoyl Coenzyme A  (mitochondrion)
   Genes: (ACAD9) or (ACADM)

384. Enoyl Coenzyme A Hydratase, EC 4.2.1.17
   H2O + (2E)-Heptenoyl Coenzyme A => 3-Hydroxyheptanoyl Coenzyme A  (mitochondrion)
   Genes: (ECHS1) or (HADHA)

385. 3-Hydroxyacyl Coenzyme A Dehydrogenase, EC 1.1.1.35, 1.1.1.211
   NAD+ + 3-Hydroxyheptanoyl Coenzyme A => H+ + NADH + 3-Oxoheptanoyl Coenzyme A  (mitochondrion)
   Genes: (HSD17B10) or (HADHA) or (HADH)

386. Acetyl Coenzyme A C-Acyltransferase, EC 2.3.1.16, 1.1.1.211
   CoA + 3-Oxoheptanoyl Coenzyme A => Acetyl Coenzyme A + Pentanoyl Coenzyme A  (mitochondrion)
   Genes: (ACAA2) or (HADHA) or (HADHB)

387. 2-Methyl-Branched-Chain-Enoyl Coenzyme A Reductase, EC 1.3.8.5
   FAD + Pentanoyl Coenzyme A => FADH2 + (2E)-Pentenoyl Coenzyme A  (mitochondrion)
   Genes: ACADSB

388. Enoyl Coenzyme A Hydratase, EC 4.2.1.17
   H2O + (2E)-Pentenoyl Coenzyme A => 3-Hydroxypentanoyl Coenzyme A  (mitochondrion)
   Genes: (ECHS1) or (HADHA)

389. 3-Hydroxyacyl Coenzyme A Dehydrogenase, EC 1.1.1.35, 1.1.1.211
   NAD+ + 3-Hydroxypentanoyl Coenzyme A => H+ + NADH + 3-Oxopentanoyl Coenzyme A  (mitochondrion)
   Genes: (HSD17B10) or (HADHA) or (HADH)

390. Acetyl Coenzyme A C-Acyltransferase, EC 2.3.1.16, 1.1.1.211
   CoA + 3-Oxopentanoyl Coenzyme A => Acetyl Coenzyme A + Propanoyl Coenzyme A  (mitochondrion)
   Genes: (ACAA2) or (HADHA) or (HADHB)

391. Beta Oxidation of Fatty Acid, EC 4.2.1.74
   5 H2O + 2 Oxygen + 5 NAD+ + 5 CoA + Gamma-Linolenoyl Coenzyme A => 5 H+ + 5 NADH + 5 Acetyl Coenzyme A + 2 Hydrogen Peroxide + Octanoyl Coenzyme A (N-C8:0 Coenzyme A)  (mitochondrion)
   Genes: (ACADM) or (ACADS)
   Note: _5 rounds of beta ox, 3 degrees loss of saturation -> only 2 fad oxidized to fadh2 - in peroxisome, no fad, 1ste set of beta-ox is by acyl-coa oxidase (passes electrons directly to o2 -> h2o2) peroxisomal (very long chain FA) c18:3,n-6 -> c8:0, 4 step FAO lumped for 2 rounds  also includes EC 1.1.1.35, 1.1.1.211, 1.3.3.6, 4.2.1.17, 4.2.1.74 NJ

392. Fatty Acid Beta Oxidation (C18:3->C16:3), Mitochondrial
   H2O + NAD+ + CoA + FAD + Gamma-Linolenoyl Coenzyme A => H+ + NADH + Acetyl Coenzyme A + FADH2 + 4,7,10-Hexadecatrienoyl Coenzyme A  (mitochondrion)
   Genes: (HADHA) and (HADHB) and (ACADVL)

393. Fatty Acid Beta Oxidation (C16:3->C16:4), Mitochondrial
   FAD + 4,7,10-Hexadecatrienoyl Coenzyme A => FADH2 + 2,4,7,10-Hexadecatetraenoyl Coenzyme A  (mitochondrion)
   Genes: ACADVL

394. Fatty Acid Beta Oxidation (C16:4->C16:3), Mitochondrial
   H+ + NADPH + 2,4,7,10-Hexadecatetraenoyl Coenzyme A => NADP+ + 3,7,10-Hexadecatrienoyl Coenzyme A  (mitochondrion)
   Genes: DECR1

395. Isomerization (C16:3), Mitochondrial
   3,7,10-Hexadecatrienoyl Coenzyme A => 2,7,10-Hexadecatrienoyl Coenzyme A  (mitochondrion)
   Genes: ECI1

396. Fatty Acid Beta Oxidation (C16:3->C14:2), Mitochondrial
   H2O + NAD+ + CoA + 2,7,10-Hexadecatrienoyl Coenzyme A => H+ + NADH + Acetyl Coenzyme A + 5,8-Tetradecadienoyl Coenzyme A  (mitochondrion)
   Genes: (HADHA) and (HADHB)

397. Fatty Acid Beta Oxidation (C14:2->C12:2), Mitochondrial
   H2O + NAD+ + CoA + FAD + 5,8-Tetradecadienoyl Coenzyme A => H+ + NADH + Acetyl Coenzyme A + FADH2 + 3,6-Dodecadienoyl Coenzyme A  (mitochondrion)
   Genes: (HADHA) and (HADHB) and (ACADVL)

398. Isomerization (C12:2), Mitochondrial
   3,6-Dodecadienoyl Coenzyme A => 2,6-Dodecadienoyl Coenzyme A  (mitochondrion)
   Genes: ECI1
   Note: delta3-cis/trans-->delta2-trans-enoyl coA isomerase enzyme catalyzes this reaction in mitochondria.

399. Fatty Acid Beta Oxidation (C12:2->C10:1), Mitochondrial
   H2O + NAD+ + CoA + 2,6-Dodecadienoyl Coenzyme A => H+ + NADH + Acetyl Coenzyme A + 4-Decenoyl Coenzyme A  (mitochondrion)
   Genes: (ACAA2) and (ECHS1) and (HADH)
   Note: one cycle of beta oxidation occurs in mitochondria

400. Fatty Acid Beta Oxidation (C10:1->C10:2), Mitochondrial
   FAD + 4-Decenoyl Coenzyme A => FADH2 + 2,4-Decadienoyl Coenzyme A  (mitochondrion)
   Genes: (ACADM) or (ACOX1)
   Note: acyl coA dehydrogenase enzyme catalyzes this reaction in  mitochondria.first step of beta oxidation

401. 2, 4-Dienoyl Coenzyme A Reductase (NADPH), EC 1.3.1.34
   H+ + NADH + 2,4-Decadienoyl Coenzyme A => NAD+ + 3-Decenoyl Coenzyme A  (mitochondrion)
   Genes: (DECR1) or (DECR2)

402. Beta Oxidation of Fatty Acid, EC 4.2.1.74
   5 H2O + 5 NAD+ + 5 CoA + 2 FAD + Alpha-Linolenoyl Coenzyme A => 5 H+ + 5 NADH + 5 Acetyl Coenzyme A + 2 FADH2 + Octanoyl Coenzyme A (N-C8:0 Coenzyme A)  (mitochondrion)
   Genes: (ACADM) or (ACADS)
   Note: c18:3, n-3 -> c8:0 - 5 rounds of beta ox, lose 3 degrees of unsat - only 2 fad oxidized 4 step FAO lumped also includes EC 1.1.1.35, 1.1.1.211, 1.3.3.6, 4.2.1.17, 4.2.1.74 NJ

403. Fatty Acid Beta Oxidation (C18:3->C16:3), Mitochondrial
   H2O + NAD+ + CoA + FAD + Alpha-Linolenoyl Coenzyme A => H+ + NADH + Acetyl Coenzyme A + FADH2 + 7,10,13-Hexadecatrienoyl Coenzyme A  (mitochondrion)
   Genes: (HADHA) and (HADHB) and (ACADVL)
   Note: mitochondrial beta oxidation

404. Fatty Acid Beta Oxidation (C16:3->C14:3), Mitochondrial
   H2O + NAD+ + CoA + FAD + 7,10,13-Hexadecatrienoyl Coenzyme A => H+ + NADH + Acetyl Coenzyme A + FADH2 + 5,8,11-Tetradecatrienoyl Coenzyme A  (mitochondrion)
   Genes: (HADHA) and (HADHB) and (ACADVL)

405. Hydrolysis of 7, 10, 13-Hexadecatrienoylcoa to 7, 10, 13-Hexadecatrienoic Acid, EC 3.1.2.2
   H2O + 7,10,13-Hexadecatrienoyl Coenzyme A => H+ + CoA + (Z,Z,Z)-7,10,13-Hexadecatrienoic Acid  (mitochondrion)
   Genes: (ACOT8) or (ACOT2) or (ACOT7) or (ACOT13)
   Note: Acyl-CoA thioesterases are a group of enzymes that catalyze the hydrolysis of acyl-CoAs to the free fatty acid and coenzyme A (CoASH), providing the potential to regulate intracellular levels of acyl-CoAs, free fatty acids and CoASH. These enzymes are localized in almost all cellular compartments such as endoplasmic reticulum, cytosol, mitochondrial and peroxisomes. Acyl-CoA thioesterases are highly regulated by peroxisome proliferator-activated receptors (PPARs), and other nutritional factors, which has led to the conclusion that they are involved in lipid metabolism. Cellular locations of th

406. Enoyl Coenzyme A Hydratase, EC 4.2.1.17, 1.1.1.35, 1.1.1.211, 1.3.8.7, 1.3.8.8, 1.3.8.9, 2.3.1.16
   8 H2O + 8 NAD+ + 8 CoA + 5 FAD + Alpha-Linolenoyl Coenzyme A => 8 H+ + 8 NADH + 9 Acetyl Coenzyme A + 5 FADH2  (mitochondrion)
   Genes: (ACAA2) or (ECHS1) or (ACAD9) or (ACAA1) or (HSD17B10) or (HADHA) or (HADHB) or (HADH) or (ACADL) or (ACADM) or (ACADVL)

407. Beta Oxidation of Fatty Acid, EC 4.2.1.74
   5 H2O + 5 NAD+ + 5 CoA + 3 FAD + Linoleic Coenzyme A => 5 H+ + 5 NADH + 5 Acetyl Coenzyme A + 3 FADH2 + Octanoyl Coenzyme A (N-C8:0 Coenzyme A)  (mitochondrion)
   Genes: (ACADM) or (ACADS)
   Note: c18:2,n-6 -> c8:0 - 5 rounds of beta ox, lose 2 degrees of unsat - only 3 fad oxidized 4 step FAO lumped also includes EC 1.1.1.35, 1.1.1.211, 1.3.3.6, 4.2.1.17, 4.2.1.74 NJ

408. Long-Chain-Fatty-Acid- Coenzyme A Ligase, EC 6.2.1.3
   CoA + ATP + Linoleate <=> AMP + Diphosphate + Linoleic Coenzyme A  (mitochondrion)
   Genes: (ACSL1) or (ACSL3) or (ACSL4) or (ACSL6) or (ACSL5)
   Note: IT - fixed proton

409. RE1516M, EC 1.3.99.13
   FAD + Linoleic Coenzyme A <=> FADH2 + Trans,Cis,Cis-2,9,12-Octadecatrienoyl Coenzyme A  (mitochondrion)
   Genes: (ACADL) or (ACOX1)

410. Enoyl Coenzyme A Hydratase, EC 4.2.1.17
   H2O + Trans,Cis,Cis-2,9,12-Octadecatrienoyl Coenzyme A <=> (3S)-3-Hydroxylinoleoyl Coenzyme A  (mitochondrion)
   Genes: (ECHS1) or (EHHADH) or (HADHA) or (HADHB)

411. 3-Hydroxyacyl Coenzyme A Dehydrogenase, EC 1.1.1.35
   NAD+ + (3S)-3-Hydroxylinoleoyl Coenzyme A => H+ + NADH + 3-Oxolinoleoyl Coenzyme A  (mitochondrion)
   Genes: (EHHADH) or (HSD17B10) or (HADHA) or (HADHB) or (HADH) or (HSD17B4)

412. Fatty Acid Beta Oxidation (C18:2->C16:2), Mitochondrial
   H2O + NAD+ + CoA + FAD + Linoleic Coenzyme A => H+ + NADH + Acetyl Coenzyme A + FADH2 + 7,10-Hexadecadienoyl Coenzyme A  (mitochondrion)
   Genes: (HADHA) and (HADHB) and (ACADVL)
   Note: "the dehydrogenase action can also be catalyzed by ACAD9 gene(Biochemical and Biophysical Research Communications,Volume 297, Issue 4, 4 October 2002, Pages 1033-1042)."

413. Fatty Acid Beta Oxidation (C16:2->C14:2), Mitochondrial
   H2O + NAD+ + CoA + FAD + 7,10-Hexadecadienoyl Coenzyme A => H+ + NADH + Acetyl Coenzyme A + FADH2 + 5,8-Tetradecadienoyl Coenzyme A  (mitochondrion)
   Genes: (HADHA) and (HADHB) and (ACADVL)

414. Fatty Acid Beta Oxidation (C18:2->C18:2Oh), Mitochondrial
   H2O + FAD + Linoleic Coenzyme A => FADH2 + 3-Hydroxyoctadecadienoyl Coenzyme A  (mitochondrion)
   Genes: (HADHA) and (ACADVL)

415. Transport of 3-Hydroxyoctadecadienoyl Coenzyme A from Mitochondria into Cytosol
   3-Hydroxyoctadecadienoyl Coenzyme A [mitochondrion] <=> 3-Hydroxyoctadecadienoyl Coenzyme A [cytosol]
   Genes: DBI
   Note: acyl coA binding protein is localized in cytosol, nucelus, golgi, E.R., mitochondrial inter memebrane space. In mitochondria its released when the integrity of the organelle is compromised. It has wide role in lipid metabolism, also acts as a coA transporter between different cellular compartments. can transport accumulated acyl coAs from cutosol into mitochondria for beta oxidation or into cytosol for either transport into other compartemnts or for elliciting signalling cascades.

416. Beta Oxidation of Fatty Acid, EC 4.2.1.74
   5 H2O + 5 NAD+ + 5 CoA + 3 FAD + (6Z,9Z)-Octadecadienoyl Coenzyme A => 5 H+ + 5 NADH + 5 Acetyl Coenzyme A + 3 FADH2 + Octanoyl Coenzyme A (N-C8:0 Coenzyme A)  (mitochondrion)
   Genes: (ACADM) or (ACADS)
   Note: c18:2, transe -> c8:0 - 5 rounds of beta ox, lose 2 degrees of unsat - only 3 fad oxidized 4 step FAO lumped also includes EC 1.1.1.35, 1.1.1.211, 1.3.3.6, 4.2.1.17, 4.2.1.74 NJ

417. Fatty Acid Beta Oxidation Trans (C18:2->C16:2), Mitochondrial
   H2O + NAD+ + CoA + FAD + (6Z,9Z)-Octadecadienoyl Coenzyme A => H+ + NADH + Acetyl Coenzyme A + FADH2 + Trans7,10-Hexadecadienoyl Coenzyme A  (mitochondrion)
   Genes: (HADHA) and (HADHB) and (ACADVL)
   Note: mitochondrial beta oxidation

418. Fatty Acid Beta Oxidation (C16:2->C16:2Oh), Mitochondrial
   H2O + FAD + Trans7,10-Hexadecadienoyl Coenzyme A => FADH2 + 3-Hydroxy Trans7,10-Hexadecadienoyl Coenzyme A  (mitochondrion)
   Genes: (HADHA) and (ACADVL)

419. Transport of 3-Hydroxy Trans7, 10-Hexadecadienoylcoa from Mitochondria into Cytosol
   3-Hydroxy Trans7,10-Hexadecadienoyl Coenzyme A [mitochondrion] <=> 3-Hydroxy Trans7,10-Hexadecadienoyl Coenzyme A [cytosol]
   Genes: DBI
   Note: acyl coA binding protein is localized in cytosol, nucelus, golgi, E.R., mitochondrial inter memebrane space. In mitochondria its released when the integrity of the organelle is compromised. It has wide role in lipid metabolism, also acts as a coA transporter between different cellular compartments. can transport accumulated acyl coAs from cutosol into mitochondria for beta oxidation or into cytosol for either transport into other compartemnts or for elliciting signalling cascades.

420. Fatty Acid Beta Oxidation Trans (C16:2->C14:2), Mitochondrial
   H2O + NAD+ + CoA + FAD + Trans7,10-Hexadecadienoyl Coenzyme A => H+ + NADH + Acetyl Coenzyme A + FADH2 + Trans5,8Tetradecadienoyl Coenzyme A  (mitochondrion)
   Genes: (HADHA) and (HADHB) and (ACADVL)
   Note: mitochondrial beta oxidation

421. Fatty Acid Beta Oxidation (C14:2->C14:2Oh), Mitochondrial
   H2O + FAD + Trans5,8Tetradecadienoyl Coenzyme A => FADH2 + 3-Hydroxy Trans5,8Tetradecadienoyl Coenzyme A  (mitochondrion)
   Genes: (HADHA) and (ACADVL)

422. Transport of 3-Hydroxytetradeca Dienoyl Coenzyme A from Mitochondria into Cytosol
   3-Hydroxy Trans5,8Tetradecadienoyl Coenzyme A [mitochondrion] <=> 3-Hydroxy Trans5,8Tetradecadienoyl Coenzyme A [cytosol]
   Genes: DBI
   Note: acyl coA binding protein is localized in cytosol, nucelus, golgi, E.R., mitochondrial inter memebrane space. In mitochondria its released when the integrity of the organelle is compromised. It has wide role in lipid metabolism, also acts as a coA transporter between different cellular compartments. can transport accumulated acyl coAs from cutosol into mitochondria for beta oxidation or into cytosol for either transport into other compartemnts or for elliciting signalling cascades.

423. Fatty Acid Beta Oxidation Trans (C14:2->C12:2), Mitochondrial
   H2O + NAD+ + CoA + FAD + Trans5,8Tetradecadienoyl Coenzyme A => H+ + NADH + Acetyl Coenzyme A + FADH2 + Trans3,6Dodecadienoyl Coenzyme A  (mitochondrion)
   Genes: (HADHA) and (HADHB) and (ACADVL)
   Note: mitochondrial beta oxidation

424. Isomerization Trans (C12:2), Mitochondrial
   Trans3,6Dodecadienoyl Coenzyme A => Trans2,6Dodecadienoyl Coenzyme A  (mitochondrion)
   Genes: ECI1
   Note: cis-delta3->trans-delta2 isomerase

425. Fatty Acid Beta Oxidation Trans (C12:2->C10:1), Mitochondrial
   H2O + NAD+ + CoA + Trans2,6Dodecadienoyl Coenzyme A => H+ + NADH + Acetyl Coenzyme A + Trans4Decenoyl Coenzyme A  (mitochondrion)
   Genes: (ACAA2) and (ECHS1) and (HADH)
   Note: mitochondrial beta oxidation

426. Fatty Acid Beta Oxidation Trans (C10:1->C10:2), Mitochondrial
   FAD + Trans4Decenoyl Coenzyme A => FADH2 + Cis2Trans4Decadienoyl Coenzyme A  (mitochondrion)
   Genes: ACADM
   Note: first cycle of mitochondrial beta oxidation.

427. Fatty Acid Beta Oxidation Trans (C10:2->C10:1), Mitochondrial
   H+ + NADPH + Cis2Trans4Decadienoyl Coenzyme A => NADP+ + 3-Decenoyl Coenzyme A  (mitochondrion)
   Genes: DECR1
   Note: 2,4-dienoyl coA reductase

428. Hydrolysis of Trans7, 10-Hexadecadienoylcoa to 7Z, 10Z-Hexadecadienoic Acid, EC 3.1.2.2
   H2O + Trans7,10-Hexadecadienoyl Coenzyme A => H+ + CoA + 7Z,10Z-Hexadecadienoic Acid  (mitochondrion)
   Genes: (ACOT8) or (ACOT2) or (ACOT7) or (ACOT13)
   Note: Acyl-CoA thioesterases are a group of enzymes that catalyze the hydrolysis of acyl-CoAs to the free fatty acid and coenzyme A (CoASH), providing the potential to regulate intracellular levels of acyl-CoAs, free fatty acids and CoASH. These enzymes are localized in almost all cellular compartments such as endoplasmic reticulum, cytosol, mitochondrial and peroxisomes. Acyl-CoA thioesterases are highly regulated by peroxisome proliferator-activated receptors (PPARs), and other nutritional factors, which has led to the conclusion that they are involved in lipid metabolism. Cellular locations of th

429. Enoyl Coenzyme A Hydratase, EC 4.2.1.17, 1.1.1.35, 1.1.1.211, 1.3.8.7, 1.3.8.8, 1.3.8.9, 2.3.1.16
   8 H2O + 8 NAD+ + 8 CoA + 6 FAD + (6Z,9Z)-Octadecadienoyl Coenzyme A => 8 H+ + 8 NADH + 9 Acetyl Coenzyme A + 6 FADH2  (mitochondrion)
   Genes: (ACAA2) or (ECHS1) or (ACAD9) or (ACAA1) or (HSD17B10) or (HADHA) or (HADHB) or (HADH) or (ACADL) or (ACADM) or (ACADVL)

430. Beta Oxidation of Long Chain Fatty Acid (Odd Chain), EC 1.3.99.3
   7 H2O + 7 NAD+ + 7 CoA + 7 FAD + Heptadecanoyl Coenzyme A => 7 H+ + 7 NADH + 7 Acetyl Coenzyme A + Propanoyl Coenzyme A + 7 FADH2  (mitochondrion)
   Genes: ACADM
   Note: by extension from even chain lumped FAO - should double-check stoich in future NJ

431. Fatty Acid Beta Oxidation (C17->C15), Mitochondrial
   H2O + NAD+ + CoA + FAD + Heptadecanoyl Coenzyme A => H+ + NADH + Acetyl Coenzyme A + FADH2 + Pentadecanoyl Coenzyme A  (mitochondrion)
   Genes: (HADHA) and (HADHB) and (ACADVL)
   Note: mitochondrial beta oxidation of odd chain fatty acids.after this it follows reaction no.80 untill the production of propanoyl coA,which after conversion to succinyl coA,enters TCA.

432. Dehydrogenation of Heptadecanoyl Coa, EC 1.3.8.8
   FAD + Heptadecanoyl Coenzyme A => FADH2 + Trans-Delta-2-Heptadecanoyl Coenzyme A  (mitochondrion)
   Genes: ACADL
   Note: beta oxidation of odd chain fatty acid by long chain acyl coA dehydrogenase

433. Hydrolysis of Heptadecenoyl Coa, EC 3.1.2.2
   H2O + Trans-Delta-2-Heptadecanoyl Coenzyme A => H+ + CoA + Trans-Delta-2-Heptadecanoic Acid  (mitochondrion)
   Genes: (ACOT8) or (ACOT2) or (ACOT7) or (ACOT13)
   Note: Acyl-CoA thioesterases are a group of enzymes that catalyze the hydrolysis of acyl-CoAs to the free fatty acid and coenzyme A (CoASH), providing the potential to regulate intracellular levels of acyl-CoAs, free fatty acids and CoASH. These enzymes are localized in almost all cellular compartments such as endoplasmic reticulum, cytosol, mitochondrial and peroxisomes. Acyl-CoA thioesterases are highly regulated by peroxisome proliferator-activated receptors (PPARs), and other nutritional factors, which has led to the conclusion that they are involved in lipid metabolism. Cellular locations of th

434. Medium-Chain Acyl Coenzyme A Dehydrogenase, EC 1.3.8.7, 1.3.8.8, 1.3.8.9, 1.3.99.-
   FAD + Heptadecanoyl Coenzyme A => FADH2 + (2E)-Heptadecenoyl Coenzyme A  (mitochondrion)
   Genes: (ACAD9) or (ACADL) or (ACADM) or (ACADVL)

435. Enoyl Coenzyme A Hydratase, EC 4.2.1.17
   H2O + (2E)-Heptadecenoyl Coenzyme A => 3-Hydroxyheptadecanoyl Coenzyme A  (mitochondrion)
   Genes: (ECHS1) or (HADHA)

436. 3-Hydroxyacyl Coenzyme A Dehydrogenase, EC 1.1.1.35, 1.1.1.211
   NAD+ + 3-Hydroxyheptadecanoyl Coenzyme A => H+ + NADH + 3-Oxoheptadecanoyl Coenzyme A  (mitochondrion)
   Genes: (HSD17B10) or (HADHA) or (HADH)

437. Acetyl Coenzyme A C-Acyltransferase, EC 2.3.1.16, 1.1.1.211
   CoA + 3-Oxoheptadecanoyl Coenzyme A => Acetyl Coenzyme A + Pentadecanoyl Coenzyme A  (mitochondrion)
   Genes: (ACAA2) or (HADHA) or (HADHB)

438. Beta Oxidation Fatty Acid, EC 4.2.1.74
   5 H2O + 5 NAD+ + 5 CoA + 4 FAD + (2E)-Octadecenoyl Coenzyme A => 5 H+ + 5 NADH + 5 Acetyl Coenzyme A + 4 FADH2 + Octanoyl Coenzyme A (N-C8:0 Coenzyme A)  (mitochondrion)
   Genes: (ACADM) or (ACADS)
   Note: _5 rounds of beta ox, 1 loss of degree of unsat -> 4 fad oxidized c18:1 -> c8:0 4 step FAO lumped for 2 rounds  also includes EC 1.1.1.35, 1.1.1.211, 1.3.3.6, 4.2.1.17, 4.2.1.74 NJ

439. Enoyl Coenzyme A Hydratase, EC 4.2.1.17
   H2O + (2E)-Octadecenoyl Coenzyme A => 3-Hydroxyoctadecanoyl Coenzyme A  (mitochondrion)
   Genes: (ECHS1) or (HADHA)

440. 3-Hydroxyacyl Coenzyme A Dehydrogenase, EC 1.1.1.35, 1.1.1.211
   NAD+ + 3-Hydroxyoctadecanoyl Coenzyme A => H+ + NADH + 3-Oxooctadecanoyl Coenzyme A  (mitochondrion)
   Genes: (HSD17B10) or (HADHA) or (HADH)

441. Acetyl Coenzyme A C-Acyltransferase, EC 2.3.1.16, 1.1.1.211
   CoA + 3-Oxooctadecanoyl Coenzyme A => Acetyl Coenzyme A + Palmitoyl Coenzyme A (N-C16:0 Coenzyme A)  (mitochondrion)
   Genes: (ACAA2) or (HADHA) or (HADHB)

442. Beta Oxidation of Long Chain Fatty Acid, EC 1.3.99.3
   7 H2O + 7 NAD+ + 7 CoA + 7 FAD + Palmitoyl Coenzyme A (N-C16:0 Coenzyme A) => 7 H+ + 7 NADH + 8 Acetyl Coenzyme A + 7 FADH2  (mitochondrion)
   Genes: (ACADM) or (ACADS)
   Note: TV Other enzymes: 1.3.3.6, 4.2.1.74, 4.2.1.17, 1.1.1.35, 1.1.1.211